# Cardiolipin Biosynthesis CL(20:5(5Z,8Z,11Z,14Z,17Z)/18:2(9Z,12Z)/20:3(11Z,14Z,17Z)/18:0) (SMP0243148)

Organism: Homo sapiens
Category: Metabolite Pathway / Metabolic

## Description
Cardiolipin (CL) is an important component of the inner mitochondrial membrane where it constitutes about 20% of the total lipid composition. It is essential for the optimal function of numerous enzymes that are involved in mitochondrial energy metabolism (Wikipedia). Cardiolipin biosynthesis occurs mainly in the mitochondria, but there also exists an alternative synthesis route for CDP-diacylglycerol that takes place in the endoplasmic reticulum. This second route may supplement this pathway. All membrane-localized enzymes are coloured dark green in the image. First, dihydroxyacetone phosphate (or glycerone phosphate) from glycolysis is used by the cytosolic enzyme glycerol-3-phosphate dehydrogenase [NAD(+)] to synthesize sn-glycerol 3-phosphate. Second, the mitochondrial outer membrane enzyme glycerol-3-phosphate acyltransferase esterifies an acyl-group to the sn-1 position of sn-glycerol 3-phosphate to form 1-acyl-sn-glycerol 3-phosphate (lysophosphatidic acid or LPA). Third, the enzyme 1-acyl-sn-glycerol-3-phosphate acyltransferase converts LPA into phosphatidic acid (PA or 1,2-diacyl-sn-glycerol 3-phosphate) by esterifying an acyl-group to the sn-2 position of the glycerol backbone. PA is then transferred to the inner mitochondrial membrane to continue cardiolipin synthesis. Fourth, magnesium-dependent phosphatidate cytidylyltransferase catalyzes the conversion of PA into CDP-diacylglycerol. Fifth, CDP-diacylglycerol--glycerol-3-phosphate 3-phosphatidyltransferase synthesizes phosphatidylglycerophosphate (PGP). Sixth, phosphatidylglycerophosphatase and protein-tyrosine phosphatase dephosphorylates PGP to form phosphatidylglycerol (PG). Last, cardiolipin synthase catalyzes the synthesis of cardiolipin by transferring a phosphatidyl group from a second CDP-diacylglycerol to PG. It requires a divalent metal cation cofactor.

## Proteins
Glycerol-3-phosphate dehydrogenase [NAD(+)], cytoplasmic (GPD1, P21695); 1-Acyl-sn-glycerol-3-phosphate acyltransferase epsilon (AGPAT5, Q9NUQ2); Phosphatidate cytidylyltransferase 2 (CDS2, O95674); CDP-diacylglycerol--glycerol-3-phosphate 3-phosphatidyltransferase, mitochondrial (PGS1, Q32NB8); Phosphatidylglycerophosphatase and protein-tyrosine phosphatase 1 (PTPMT1, Q8WUK0); Cardiolipin synthase (CRLS1, Q9UJA2); Glycerol-3-phosphate acyltransferase

## Genes in the diagram
GPAM

## Metabolites
Coenzyme A; Cytidine monophosphate; Cytidine triphosphate; Dihydroxyacetone phosphate; Eicosapentaenoyl-CoA; Glycerol 3-phosphate; Hydrogen Ion; Linoleoyl-CoA; LysoPA(20:5(5Z,8Z,11Z,14Z,17Z)/0:0); NAD; NADH; PA(20:5(5Z,8Z,11Z,14Z,17Z)/18:2(9Z,12Z)); PG(16:0/16:0); Phosphate; Pyrophosphate; Water

## Reactions among these elements
1. Dihydroxyacetone phosphate + NADH => Glycerol 3-phosphate + NAD; catalyst: Glycerol-3-phosphate dehydrogenase [NAD(+)], cytoplasmic (GPD1)
2. Eicosapentaenoyl-CoA + Glycerol 3-phosphate => Coenzyme A + LysoPA(20:5(5Z,8Z,11Z,14Z,17Z)/0:0); catalyst: Glycerol-3-phosphate acyltransferase (GPAM)

## References
PMID 16678169, PMID 21173190, PMID 22409430, PMID 16460752, PMID 24549054, PMID 7772607, PMID 14702039, PMID 17974005